One subsystem of 1206743.4 (emmamglass/ProbioticsAndWomensHealth), a genome-scale metabolic model of Nocardia veterana NBRC 100344: 3 reactions and 16 genes.
The model file names no subsystems; reactions are grouped by the subsystem or pathway that their identifiers have in BiGG, VMH, KEGG or MetaCyc, so a group may be only a fragment of its pathway.
Gene identifiers with a prefix, such as scl:sce0475, appear to be sequence matches in KEGG and can belong to other species.

1. Retinol Dehydrogenase, EC 1.1.1.1, 1.1.1.105
   Retinol + NAD <=> Retinal + NADH + H+  (cytosol)
   Genes: scl:sce0475 or dalk:DSCA_16220 or nno:NONO_c32670 or lbj:LBJ_2359 or dal:Dalk_4703 or rpb:RPB_1148 or nno:NONO_c20190 or nno:NONO_c31650 or amd:AMED_7375 or nfa:NFA_38820 or lpl:lp_0082 or msm:MSMEG_6616 or ret:RHE_CH00460 or nno:NONO_c14340 or fri:FraEuI1c_4356

2. Retinol: Nadp+ Oxidoreductase, EC 1.1.1.-, 1.1.1.300
   NADP + Retinol <=> NADPH + H+ + Retinal  (cytosol)
   Genes: est:DN752_01525

3. rxn11894, EC 1.1.1.-
   9-cis-Retinol + NADP <=> 9-cis-Retinal + NADPH + H+  (cytosol)
   Genes: est:DN752_01525

Genes: scl:sce0475, dalk:DSCA_16220, nno:NONO_c32670, lbj:LBJ_2359, dal:Dalk_4703, rpb:RPB_1148, nno:NONO_c20190, nno:NONO_c31650, amd:AMED_7375, nfa:NFA_38820, lpl:lp_0082, msm:MSMEG_6616, ret:RHE_CH00460, nno:NONO_c14340, fri:FraEuI1c_4356, est:DN752_01525

Subsystem: Retinol metabolism